One subsystem of KBase model GCF_000008505.1, a genome-scale metabolic model of [Bacillus thuringiensis] serovar konkukian str. 97-27: 41 reactions and 62 genes.
The model file names no subsystems; reactions are grouped by the subsystem or pathway that their identifiers have in BiGG, VMH, KEGG or MetaCyc, so a group may be only a fragment of its pathway.

- Phosphoenolpyruvate [cytosol] + GLUM [extracellular space] <-> Pyruvate [cytosol] + D-Glucosamine phosphate [cytosol]. D-glucosamine transport via PEP:Pyr PTS, encoded by BT9727_3789.
- Phosphoenolpyruvate [cytosol] + D-Fructose [extracellular space] <-> Pyruvate [cytosol] + D-fructose-1-phosphate [cytosol]. D-fructose transport via PEP:Pyr PTS, encoded by BT9727_3462 and BT9727_3789.
- Phosphoenolpyruvate [cytosol] + D-Mannitol [extracellular space] <-> Pyruvate [cytosol] + D-mannitol-1-phosphate [cytosol]. mannitol transport via PEP:Pyr PTS, encoded by BT9727_3789.
- Phosphoenolpyruvate [cytosol] + Maltose [extracellular space] <-> Pyruvate [cytosol] + maltose-6-phosphate [cytosol]. maltose transport via PEP:Pyr PTS, encoded by BT9727_0348 and BT9727_3789.
- Phosphoenolpyruvate [cytosol] + Sucrose [extracellular space] <-> Pyruvate [cytosol] + 6-Phosphosucrose [cytosol]. sucrose transport via PEP:Pyr PTS, encoded by BT9727_0668 and BT9727_3789.
- Phosphoenolpyruvate [cytosol] + Dulcose [extracellular space] <-> Pyruvate [cytosol] + Galactitol 1-phosphate [cytosol]. Galactitol transport via PEP:Pyr PTS, encoded by BT9727_3789.
- Phosphoenolpyruvate [cytosol] + N-Acetyl-D-glucosamine [extracellular space] <-> Pyruvate [cytosol] + N-Acetyl-D-glucosamine 6-phosphate [cytosol]. N-Acetyl-D-glucosamine transport via PEP:Pyr PTS, encoded by BT9727_3789 and BT9727_0415.
- Phosphoenolpyruvate [cytosol] + Ursin [extracellular space] <-> Pyruvate [cytosol] + Arbutin-6P [cytosol]. arbutin transport via PEP:Pyr PTS, encoded by BT9727_3789 and BT9727_0877.
- Phosphoenolpyruvate [cytosol] + Sorbitol [extracellular space] <-> Pyruvate [cytosol] + Sorbitol 6-phosphate [cytosol]. D-sorbitol transport via PEP:Pyr PTS, encoded by BT9727_3789.
- Phosphoenolpyruvate [cytosol] + D-Mannose [extracellular space] <-> Pyruvate [cytosol] + D-mannose-6-phosphate [cytosol]. D-mannose transport via PEP:Pyr PTS, encoded by BT9727_3789.
- D-Glucose [extracellular space] + Phosphoenolpyruvate [cytosol] <-> Pyruvate [cytosol] + D-glucose-6-phosphate [cytosol]. D-glucose transport via PEP:Pyr PTS, encoded by BT9727_5003 or (BT9727_5003 and BT9727_3789) or BT9727_0348.
- Phosphoenolpyruvate [cytosol] + TRHL [extracellular space] <-> Pyruvate [cytosol] + Trehalose 6-phosphate [cytosol]. trehalose transport via PEP:Pyr PTS, encoded by BT9727_3789 and BT9727_0542.
- H2O [cytosol] + ATP [cytosol] + Glycerol-3-phosphate [extracellular space] -> ADP [cytosol] + Phosphate [cytosol] + H+ [cytosol] + Glycerol-3-phosphate [cytosol]. ATP phosphohydrolase (glycerol-3-phosphate-importing) (EC 3.6.3.20, 7.6.2.j), encoded by BT9727_0477 or BT9727_0480 or BT9727_0479 or BT9727_0478.
- L-Glutamate [extracellular space] + Na+ [extracellular space] <-> L-Glutamate [cytosol] + Na+ [cytosol]. Na+/glutamate symport, encoded by BT9727_1273 or BT9727_4897.
- H2O [cytosol] + ATP [cytosol] + L-Leucine [extracellular space] -> ADP [cytosol] + Phosphate [cytosol] + H+ [cytosol] + L-Leucine [cytosol]. nonpolar-amino-acid-transporting ATPase (EC 3.6.3.22), encoded by BT9727_1768 or BT9727_1766 or BT9727_1770 or BT9727_1767 or BT9727_1769.
- H+ [extracellular space] + GLCN [extracellular space] <-> H+ [cytosol] + GLCN [cytosol]. D-gluconate transport via proton symport, reversible, encoded by BT9727_0158.
- L-Arginine [extracellular space] + Ornithine [cytosol] <-> L-Arginine [cytosol] + Ornithine [extracellular space]. arginine/ornithine antiporter, encoded by BT9727_2065 and BT9727_1067 and BT9727_4842 and BT9727_0343 and BT9727_4016.
- H2O [cytosol] + ATP [cytosol] + L-Methionine [extracellular space] -> ADP [cytosol] + Phosphate [cytosol] + L-Methionine [cytosol] + H+ [cytosol]. nonpolar-amino-acid-transporting ATPase (EC 3.6.3.22), encoded by BT9727_0283 and BT9727_4694 and BT9727_4695 and BT9727_0282 and BT9727_4693.
- H2O [cytosol] + ATP [cytosol] + ethanesulfonate [extracellular space] -> ADP [cytosol] + Phosphate [cytosol] + H+ [cytosol] + ethanesulfonate [cytosol]. ethanesulfonate transport via ABC system, encoded by BT9727_2664 and BT9727_2663 and BT9727_2665.
- H2O [cytosol] + ATP [cytosol] + Taurine [extracellular space] -> ADP [cytosol] + Phosphate [cytosol] + H+ [cytosol] + Taurine [cytosol]. ATP phosphohydrolase (taurine-importing) (EC 3.6.3.36, 3.A.1.17.-), encoded by BT9727_2664 and BT9727_2663 and BT9727_2665.
- H2O [cytosol] + ATP [cytosol] + Spermidine [extracellular space] -> ADP [cytosol] + Phosphate [cytosol] + H+ [cytosol] + Spermidine [cytosol]. spermidine transport via ABC system (EC 3.6.3.31), encoded by BT9727_1180 and BT9727_1177 and BT9727_1179 and BT9727_1178.
- PAN [extracellular space] + Na+ [extracellular space] <-> PAN [cytosol] + Na+ [cytosol]. Pantothenate sodium symporter, encoded by BT9727_3311.
- H2O [cytosol] + ATP [cytosol] + D-Methionine [extracellular space] -> ADP [cytosol] + Phosphate [cytosol] + H+ [cytosol] + D-Methionine [cytosol]. D-methionine transport via ABC system (EC 7.4.2.j), encoded by BT9727_0283 and BT9727_4695 and BT9727_4694 and BT9727_0282 and BT9727_4693.
- H2O [cytosol] + ATP [cytosol] + Putrescine [extracellular space] -> ADP [cytosol] + Phosphate [cytosol] + H+ [cytosol] + Putrescine [cytosol]. putrescine transport via ABC system (EC 3.6.3.31), encoded by BT9727_1180 and BT9727_1177 and BT9727_1179 and BT9727_1178.
- H2O [cytosol] + ATP [cytosol] + Amylotriose [extracellular space] -> ADP [cytosol] + Phosphate [cytosol] + H+ [cytosol] + Amylotriose [cytosol]. ATP phosphohydrolase (disaccharide-importing) (EC 3.6.3.18), encoded by BT9727_3753 and BT9727_3754 and BT9727_3757 and BT9727_3752.
- H2O [cytosol] + ATP [cytosol] + Maltose [extracellular space] -> ADP [cytosol] + Phosphate [cytosol] + H+ [cytosol] + Maltose [cytosol]. Maltose-ABC transport (EC 3.6.3.18, 3.6.3.19, 3.A.1.1.-), encoded by BT9727_3757 or (BT9727_3753 and BT9727_3754 and BT9727_3752).
- H+ [extracellular space] + Acetoacetate [extracellular space] <-> H+ [cytosol] + Acetoacetate [cytosol]. acetoacetate transport via proton symport, encoded by BT9727_3097.
- H+ [extracellular space] + Butyrate [extracellular space] <-> H+ [cytosol] + Butyrate [cytosol]. Butyrate transport via proton symport, reversible, encoded by BT9727_3097.
- H2O [cytosol] + ATP [cytosol] + Isethionate [extracellular space] -> ADP [cytosol] + Phosphate [cytosol] + H+ [cytosol] + Isethionate [cytosol]. Isethionate transport via ABC system, encoded by BT9727_2663 and BT9727_2664 and BT9727_2665.
- H2O [cytosol] + ATP [cytosol] + butanesulfonate [extracellular space] -> ADP [cytosol] + Phosphate [cytosol] + H+ [cytosol] + butanesulfonate [cytosol]. butanesulfonate transport via ABC system, encoded by BT9727_2664 and BT9727_2663 and BT9727_2665.
- H2O [cytosol] + ATP [cytosol] + BET [extracellular space] -> ADP [cytosol] + Phosphate [cytosol] + H+ [cytosol] + BET [cytosol]. Glycine betaine transport via ABC system (EC 3.A.1.12.-), encoded by (BT9727_2064 and BT9727_2548 and BT9727_2549 and BT9727_2550 and BT9727_2063) or (BT9727_2063 and BT9727_2549).
- Formate [extracellular space] + H+ [extracellular space] <-> Formate [cytosol] + H+ [cytosol]. formate transport in via proton symport, encoded by BT9727_3326 and BT9727_3472.
- Mn2+ [extracellular space] + H+ [extracellular space] -> Mn2+ [cytosol] + H+ [cytosol]. manganese transport in via proton symport (EC 2.A.55.-.-), encoded by BT9727_1718.
- H2O [cytosol] + ATP [cytosol] + D-Ribose [extracellular space] -> ADP [cytosol] + Phosphate [cytosol] + H+ [cytosol] + D-Ribose [cytosol]. monosaccharide-transporting ATPase (EC 3.6.3.17), encoded by BT9727_0577 and BT9727_0579 and BT9727_0659 and BT9727_0660 and BT9727_0578 and BT9727_0580.
- H2O [cytosol] + ATP [cytosol] + crotonobetaine [extracellular space] -> ADP [cytosol] + Phosphate [cytosol] + H+ [cytosol] + crotonobetaine [cytosol]. Crotono-betaine ABC transport, encoded by BT9727_2064 and BT9727_2548 and BT9727_2549 and BT9727_2550 and BT9727_2063.
- H2O [cytosol] + ATP [cytosol] + Sulfoacetate [extracellular space] -> ADP [cytosol] + Phosphate [cytosol] + H+ [cytosol] + Sulfoacetate [cytosol]. sulfoacetate transport via ABC system, encoded by BT9727_2663 and BT9727_2664 and BT9727_2665.
- H2O [cytosol] + ATP [cytosol] + Maltohexaose [extracellular space] -> ADP [cytosol] + Phosphate [cytosol] + H+ [cytosol] + Maltohexaose [cytosol]. maltohexaose transport via ABC system, encoded by BT9727_3753 or BT9727_3752 or BT9727_3757 or BT9727_3754.
- H2O [cytosol] + ATP [cytosol] + L-Isoleucine [extracellular space] -> ADP [cytosol] + Phosphate [cytosol] + H+ [cytosol] + L-Isoleucine [cytosol]. nonpolar-amino-acid-transporting ATPase (EC 3.6.3.22), encoded by BT9727_1768 or BT9727_1766 or BT9727_1770 or BT9727_1767 or BT9727_1769.
- H2O [cytosol] + ATP [cytosol] + methanesulfonate [extracellular space] -> ADP [cytosol] + Phosphate [cytosol] + H+ [cytosol] + methanesulfonate [cytosol]. methanesulfonate transport via ABC system, encoded by BT9727_2664 and BT9727_2663 and BT9727_2665.
- H2O [cytosol] + ATP [cytosol] + L-Glutamine [extracellular space] -> ADP [cytosol] + Phosphate [cytosol] + L-Glutamine [cytosol] + H+ [cytosol]. ATP phosphohydrolase (polar-amino-acid-importing) (EC 3.6.3.21, 7.4.2.1), encoded by BT9727_0552 and BT9727_0553 and BT9727_0554 and BT9727_0551 and BT9727_0337.
- H2O [cytosol] + ATP [cytosol] + L-Valine [extracellular space] -> ADP [cytosol] + Phosphate [cytosol] + H+ [cytosol] + L-Valine [cytosol]. nonpolar-amino-acid-transporting ATPase (EC 3.6.3.22), encoded by BT9727_1768 or BT9727_1766 or BT9727_1770 or BT9727_1767 or BT9727_1769.

Subsystem: Transport, Inner Membrane